857099.9 (emmamglass/PATHGENN): Fatty Acid Degradation
Organism: Streptococcus mutans OMZ175
6 reactions and 7 genes.
The model file names no subsystems; reactions are grouped by the subsystem or pathway that their identifiers have in BiGG, VMH, KEGG or MetaCyc, so a group may be only a fragment of its pathway.
The model names genes by KEGG entries, such as bmed:GYM46_11365. These are probably homologs, not this organism's own genes.

reaction | equation | compartment | EC | gene rule | PMID
Butanoyl-CoA:oxygen 2-oxidoreductase | Butyryl-CoA + FAD ⇌ Crotonyl-CoA + FADH2 | cytosol | 1.3.3.6, 1.3.8.1, 1.3.99.- | bmed:GYM46_11365 | -
Probable Enoyl-Coa Hydratase/Isomerase | H2O + Crotonyl-CoA ⇌ (S)-3-Hydroxybutyryl-CoA | cytosol | 4.2.1.-, 4.2.1.17, 4.2.1.55 | dex:HWD60_13890 | -
Lauroyl-CoA:(acceptor) 2,3-oxidoreductase | (2E)-Dodecenoyl-CoA + FADH2 → Lauroyl-CoA + FAD | cytosol | 1.3.3.6, 1.3.99.-, 1.3.99.13 | bmed:GYM46_11365 | -
Octanoyl-CoA:oxygen 2-oxidoreductase | (2E)-Octenoyl-CoA + FADH2 → Octanoyl-CoA + FAD | cytosol | 1.3.3.6, 1.3.99.-, 1.3.99.13 | bmed:GYM46_11365 | -
Decanoyl-CoA:(acceptor) 2,3-oxidoreductase | (2E)-Decenoyl-CoA + FADH2 → Decanoyl-CoA + FAD | cytosol | 1.3.3.6, 1.3.99.-, 1.3.99.13 | bmed:GYM46_11365 | -
primary_alcohol:NAD+ oxidoreductase | 1-Alcohol + NAD ⇌ NADH + H+ + RCHO | cytosol | 1.1.1.1, 1.1.1.71 | smc:SmuNN2025_0126 or smc:SmuNN2025_0109 or smu:SMU_1867c or bcz:BCE33L3221 or aff:H3L97_04685 | -

Genes: bmed:GYM46_11365, smc:SmuNN2025_0126, smc:SmuNN2025_0109, smu:SMU_1867c, bcz:BCE33L3221, aff:H3L97_04685, dex:HWD60_13890